fatty acid elongation -- saturated in an organism or community that the file does not name
Subsystem of NM10 (wtscott31/megasphaera-mjr8396c-gem), a genome-scale metabolic model of an organism or community that the file does not name. It holds 66 reactions and 3 genes.

reaction | equation | compartment | EC | gene rule | PMID
rxn05322_c0: Butyryl-[acyl-carrier protein]:malonyl-CoA C-acyltransferase(decarboxylating, oxoacyl- and enoyl-reducing) | H+ + NADH + But-2-enoyl-[acyl-carrier protein] → NAD + Butyryl-ACP | cytosol | 2.3.1.85, 2.3.1.86 | - | -
rxn05346_c0: butyryl-[acyl-carrier protein]:malonyl-[acyl-carrier-protein] C-acyltransferase (decarboxylating) | H+ + Butyryl-ACP + Malonyl-acyl-carrierprotein- → CO2 + 3-Oxohexanoyl-[acp] + ACP | cytosol | 2.3.1.179, 2.3.1.41 | APHY01000030_1_13 or APHY01000030_1_16 or APHY01000030_1_18 | -
rxn05337_c0: (3R)-3-Hydroxyhexanoyl-[acyl-carrier-protein]:NADP+ oxidoreductase | NADP + D-3-Hydroxyhexanoyl-[acp] ⇌ H+ + NADPH + 3-Oxohexanoyl-[acp] | cytosol | 1.1.1.100 | APHY01000030_1_16 | -
rxn05324_c0: Dodecanoyl-[acyl-carrier protein]:malonyl-CoA C-acyltransferase(decarboxylating, oxoacyl- and enoyl-reducing) | H+ + NADH + (2E)-Dodecenoyl-[acp] → NAD + Dodecanoyl-ACP | cytosol | 2.3.1.85, 2.3.1.86 | - | -
rxn05345_c0: dodecanoyl-[acyl-carrier-protein]:malonyl-[acyl-carrier-protein] C-acyltransferase (decarboxylating) | H+ + Dodecanoyl-ACP + Malonyl-acyl-carrierprotein- → CO2 + 3-oxotetradecanoyl-acp + ACP | cytosol | 2.3.1.179, 2.3.1.41 | APHY01000030_1_13 or APHY01000030_1_16 or APHY01000030_1_18 | -
rxn05342_c0: (3R)-3-Hydroxytetradecanoyl-[acyl-carrier-protein]:NADP+ oxidoreductase | NADP + HMA ⇌ H+ + NADPH + 3-oxotetradecanoyl-acp | cytosol | 1.1.1.100 | APHY01000030_1_16 | -
rxn05330_c0: (3R)-3-Hydroxybutanoyl-[acyl-carrier-protein] hydro-lyase | D-3-Hydroxyhexanoyl-[acp] ⇌ H2O + (2E)-Hexenoyl-[acp] | cytosol | 2.3.1.85, 2.3.1.86 | APHY01000030_1_16 | -
rxn05326_c0: Hexanoyl-[acyl-carrier protein]:malonyl-CoA C-acyltransferase(decarboxylating, oxoacyl- and enoyl-reducing) | H+ + NADH + (2E)-Hexenoyl-[acp] → NAD + Hexanoyl-ACP | cytosol | 2.3.1.85, 2.3.1.86 | - | -
rxn05350_c0: hexanoyl-[acyl-carrier protein]:malonyl-[acyl-carrier-protein] C-acyltransferase (decarboxylating) | H+ + Hexanoyl-ACP + Malonyl-acyl-carrierprotein- → CO2 + 3-oxooctanoyl-acp + ACP | cytosol | 2.3.1.179, 2.3.1.41 | APHY01000030_1_13 or APHY01000030_1_16 or APHY01000030_1_18 | -
rxn05341_c0: (3R)-3-Hydroxyoctanoyl-[acyl-carrier-protein]:NADP+ oxidoreductase | NADP + (R)-3-Hydroxyoctanoyl-[acyl-carrier protein] ⇌ H+ + NADPH + 3-oxooctanoyl-acp | cytosol | 1.1.1.100 | APHY01000030_1_16 | -
rxn05357_c0: Hexanoyl-[acyl-carrier protein]:oxoacyl- and enoyl-reducing and thioester-hydrolysing) | H+ + NADPH + (2E)-Hexenoyl-[acp] → NADP + Hexanoyl-ACP | cytosol | 2.3.1.85, 2.3.1.86 | - | -
rxn05332_c0: (3R)-3-Hydroxypalmitoyl-[acyl-carrier-protein] hydro-lyase | R-3-hydroxypalmitoyl-acyl-carrierprotein- ⇌ H2O + (2E)-Hexadecenoyl-[acp] | cytosol | 2.3.1.85, 2.3.1.86 | APHY01000030_1_16 | -
rxn05328_c0: Hexadecanoyl-[acyl-carrier protein]:malonyl-CoA C-acyltransferase(decarboxylating, oxoacyl- and enoyl-reducing) | H+ + NADH + (2E)-Hexadecenoyl-[acp] → NAD + hexadecanoyl-acp | cytosol | 2.3.1.85, 2.3.1.86 | - | -
rxn05354_c0: Hexadecanoyl-[acyl-carrier protein:malonyl-CoA C-acyltransferase(decarboxylating, oxoacyl- and enoyl-reducing and thioester-hydrolysing) | H+ + NADPH + (2E)-Hexadecenoyl-[acp] → NADP + hexadecanoyl-acp | cytosol | 2.3.1.85, 2.3.1.86 | - | -
rxn05334_c0: (3R)-3-Hydroxybutanoyl-[acyl-carrier-protein] hydro-lyase | (R)-3-Hydroxyoctanoyl-[acyl-carrier protein] → H2O + (2E)-Octenoyl-[acp] | cytosol | 2.3.1.85, 2.3.1.86 | APHY01000030_1_16 | -
rxn05325_c0: Octanoyl-[acyl-carrier protein]:malonyl-CoA C-acyltransferase(decarboxylating, oxoacyl- and enoyl-reducing) | H+ + NADH + (2E)-Octenoyl-[acp] → NAD + Octanoyl-ACP | cytosol | 2.3.1.85, 2.3.1.86 | - | -
rxn05343_c0: Octanoyl-[acyl-carrier protein]:malonyl-[acyl-carrier-protein] C-acyltransferase (decarboxylating) | H+ + Octanoyl-ACP + Malonyl-acyl-carrierprotein- → CO2 + 3-oxodecanoyl-acp + ACP | cytosol | 2.3.1.179, 2.3.1.41 | APHY01000030_1_13 or APHY01000030_1_16 or APHY01000030_1_18 | -
rxn05338_c0: (3R)-3-Hydroxydecanoyl-[acyl-carrier-protein]:NADP+ oxidoreductase | H+ + NADPH + 3-oxodecanoyl-acp → NADP + (R)-3-Hydroxydecanoyl-[acyl-carrier protein] | cytosol | 1.1.1.100 | APHY01000030_1_16 | -
rxn05333_c0: (3R)-3-Hydroxybutanoyl-[acyl-carrier-protein] hydro-lyase | (R)-3-Hydroxydecanoyl-[acyl-carrier protein] ⇌ H2O + (2E)-Decenoyl-[acp] | cytosol | 2.3.1.85, 2.3.1.86 | APHY01000030_1_16 | -
rxn05327_c0: Decanoyl-[acyl-carrier protein]:malonyl-CoA C-acyltransferase(decarboxylating, oxoacyl- and enoyl-reducing) | H+ + NADH + (2E)-Decenoyl-[acp] → NAD + Decanoyl-ACP | cytosol | 2.3.1.85, 2.3.1.86 | - | -
rxn05348_c0: Decanoyl-[acyl-carrier protein]:malonyl-[acyl-carrier-protein] C-acyltransferase (decarboxylating) | H+ + Decanoyl-ACP + Malonyl-acyl-carrierprotein- → CO2 + 3-oxododecanoyl-acp + ACP | cytosol | 2.3.1.179, 2.3.1.41 | APHY01000030_1_13 or APHY01000030_1_16 or APHY01000030_1_18 | -
rxn05340_c0: (3R)-3-Hydroxydodecanoyl-[acyl-carrier-protein]:NADP+ oxidoreductase | NADP + D-3-Hydroxydodecanoyl-[acp] ⇌ H+ + NADPH + 3-oxododecanoyl-acp | cytosol | 1.1.1.100 | APHY01000030_1_16 | -
rxn05356_c0: Decanoyl-[acyl-carrier protein]:malonyl-CoA C-acyltransferase(decarboxylating, oxoacyl- and enoyl-reducing and thioester-hydrolysing) | H+ + NADPH + (2E)-Decenoyl-[acp] → NADP + Decanoyl-ACP | cytosol | 2.3.1.85, 2.3.1.86 | - | -
rxn05352_c0: Octanoyl-[acyl-carrier protein]:malonyl-CoA C-acyltransferase(decarboxylating, oxoacyl- and enoyl-reducing and thioester-hydrolysing) | H+ + NADPH + (2E)-Octenoyl-[acp] → NADP + Octanoyl-ACP | cytosol | 2.3.1.85, 2.3.1.86 | - | -
rxn05335_c0: (3R)-3-Hydroxypalmitoyl-[acyl-carrier-protein] hydro-lyase | HMA ⇌ H2O + (2E)-Tetradecenoyl-[acp] | cytosol | 2.3.1.85, 2.3.1.86 | APHY01000030_1_16 | -
rxn05323_c0: Tetradecanoyl-[acyl-carrier protein]:malonyl-CoA C-acyltransferase(decarboxylating, oxoacyl- and enoyl-reducing) | H+ + NADH + (2E)-Tetradecenoyl-[acp] → NAD + Myristoyl-ACP | cytosol | 2.3.1.85, 2.3.1.86 | - | -
rxn05344_c0: Tetradecanoyl-[acyl-carrier protein]:malonyl-[acyl-carrier-protein] C-acyltransferase (decarboxylating) | H+ + Myristoyl-ACP + Malonyl-acyl-carrierprotein- → CO2 + 3-oxohexadecanoyl-acp + ACP | cytosol | 2.3.1.179, 2.3.1.41 | APHY01000030_1_13 or APHY01000030_1_16 or APHY01000030_1_18 | -
rxn05336_c0: (3R)-3-Hydroxypalmitoyl-[acyl-carrier-protein]:NADP+ oxidoreductase | NADP + R-3-hydroxypalmitoyl-acyl-carrierprotein- ⇌ H+ + NADPH + 3-oxohexadecanoyl-acp | cytosol | 1.1.1.100 | APHY01000030_1_16 | -
rxn05351_c0: Tetradecanoyl-[acyl-carrier protein]:malonyl-CoA C-acyltransferase(decarboxylating, oxoacyl- and enoyl-reducing and thioester-hydrolysing) | H+ + NADPH + (2E)-Tetradecenoyl-[acp] → NADP + Myristoyl-ACP | cytosol | 2.3.1.85, 2.3.1.86 | - | -
rxn05339_c0: (3R)-3-Hydroxybutanoyl-[acyl-carrier protein]:NADP+ oxidoreductase | NADP + (R)-3-Hydroxybutanoyl-[acyl-carrier protein] ⇌ H+ + NADPH + Acetoacetyl-ACP | cytosol | 1.1.1.100 | APHY01000030_1_16 | -
rxn05347_c0: Acyl-[acyl-carrier-protein]:malonyl-[acyl-carrier-protein] C-acyltransferase (decarboxylating) | H+ + Malonyl-acyl-carrierprotein- + Acetyl-ACP → CO2 + Acetoacetyl-ACP + ACP | cytosol | 2.3.1.179, 2.3.1.41 | APHY01000030_1_13 or APHY01000030_1_16 or APHY01000030_1_18 | -
rxn05355_c0: Dodecanoyl-[acyl-carrier protein]: malonyl-CoA C-acyltransferase(decarboxylating, oxoacyl- and enoyl-reducing and thioester-hydrolysing) | H+ + NADPH + (2E)-Dodecenoyl-[acp] → NADP + Dodecanoyl-ACP | cytosol | 2.3.1.85, 2.3.1.86 | - | -
rxn05360_c0: 4-methyl-3-oxo-hexanoyl-ACP:NADP+ oxidoreductase | H+ + NADPH + 4-methyl-3-oxo-hexanoyl-ACP ⇌ NADP + 4-methyl-3-hydroxy-hexanoyl-ACP | cytosol | 1.1.1.100 | APHY01000030_1_16 | -
rxn05364_c0: 6-methyl-3-oxo-octanoyl-ACP:NADP+ oxidoreductase | H+ + NADPH + 6-methyl-3-oxo-octanoyl-ACP ⇌ NADP + 6-methyl-3-hydroxy-octanoyl-ACP | cytosol | 1.1.1.100 | APHY01000030_1_16 | -
rxn05368_c0: 8-methyl-3-oxo-decanoyl-ACP:NADP+ oxidoreductase | H+ + NADPH + 8-methyl-3-oxo-decanoyl-ACP ⇌ NADP + 8-methyl-3-hydroxy-decanoyl-ACP | cytosol | 1.1.1.100 | APHY01000030_1_16 | -
rxn05372_c0: 10-methyl-3-oxo-dodecanoyl-ACP:NADP+ oxidoreductase | H+ + NADPH + 10-methyl-3-oxo-dodecanoyl-ACP ⇌ NADP + 10-methyl-3-hydroxy-dodecanoyl-ACP | cytosol | 1.1.1.100 | APHY01000030_1_16 | -
rxn05376_c0: 12-methyl-3-oxo-tetra-decanoyl-ACP:NADP+ oxidoreductase | H+ + NADPH + 12-methyl-3-oxo-tetra-decanoyl-ACP ⇌ NADP + 12-methyl-3-hydroxy-tetra-decanoyl-ACP | cytosol | 1.1.1.100 | APHY01000030_1_16 | -
rxn05380_c0: 14-methyl-3-oxo-hexa-decanoyl-ACP:NADP+ oxidoreductase | H+ + NADPH + 14-methyl-3-oxo-hexa-decanoyl-ACP ⇌ NADP + 14-methyl-3-hydroxy-hexa-decanoyl-ACP | cytosol | 1.1.1.100 | APHY01000030_1_16 | -
rxn05385_c0: 5-methyl-3-oxo-hexanoyl-ACP:NADP+ oxidoreductase | H+ + NADPH + 5-methyl-3-oxo-hexanoyl-ACP ⇌ NADP + 5-methyl-3-hydroxy-hexanoyl-ACP | cytosol | 1.1.1.100 | APHY01000030_1_16 | -
rxn05389_c0: 7-methyl-3-oxo-octanoyl-ACP:NADP+ oxidoreductase | H+ + NADPH + 7-methyl-3-oxo-octanoyl-ACP ⇌ NADP + 7-methyl-3-hydroxy-octanoyl-ACP | cytosol | 1.1.1.100 | APHY01000030_1_16 | -
rxn05393_c0: 9-methyl-3-oxo-decanoyl-ACP:NADP+ oxidoreductase | H+ + NADPH + 9-methyl-3-oxo-decanoyl-ACP ⇌ NADP + 9-methyl-3-hydroxy-decanoyl-ACP | cytosol | 1.1.1.100 | APHY01000030_1_16 | -
rxn05397_c0: 11-methyl-3-oxo-dodecanoyl-ACP:NADP+ oxidoreductase | H+ + NADPH + 11-methyl-3-oxo-dodecanoyl-ACP ⇌ NADP + 11-methyl-3-hydroxy-dodecanoyl-ACP | cytosol | 1.1.1.100 | APHY01000030_1_16 | -
rxn05401_c0: 13-methyl-3-oxo-tetra-decanoyl-ACP:NADP+ oxidoreductase | H+ + NADPH + 13-methyl-3-oxo-tetra-decanoyl-ACP ⇌ NADP + 13-methyl-3-hydroxy-tetra-decanoyl-ACP | cytosol | 1.1.1.100 | APHY01000030_1_16 | -
rxn05405_c0: 15-methyl-3-oxo-hexa-decanoyl-ACP:NADP+ oxidoreductase | H+ + NADPH + 15-methyl-3-oxo-hexa-decanoyl-ACP ⇌ NADP + 15-methyl-3-hydroxy-hexa-decanoyl-ACP | cytosol | 1.1.1.100 | APHY01000030_1_16 | -
rxn05410_c0: 4-methyl-3-oxo-pentanoyl-ACP:NADP+ oxidoreductase | H+ + NADPH + 4-methyl-3-oxo-pentanoyl-ACP ⇌ NADP + 4-methyl-3-hydroxy-pentanoyl-ACP | cytosol | 1.1.1.100 | APHY01000030_1_16 | -
rxn05414_c0: 6-methyl-3-oxo-heptanoyl-ACP:NADP+ oxidoreductase | H+ + NADPH + 6-methyl-3-oxo-heptanoyl-ACP ⇌ NADP + 6-methyl-3-hydroxy-heptanoyl-ACP | cytosol | 1.1.1.100 | APHY01000030_1_16 | -
rxn05418_c0: 8-methyl-3-oxo-nonanoyl-ACP:NADP+ oxidoreductase | H+ + NADPH + 8-methyl-3-oxo-nonanoyl-ACP ⇌ NADP + 8-methyl-3-hydroxy-nonanoyl-ACP | cytosol | 1.1.1.100 | APHY01000030_1_16 | -
rxn05422_c0: 10-methyl-3-oxo-undecanoyl-ACP:NADP+ oxidoreductase | H+ + NADPH + 10-methyl-3-oxo-undecanoyl-ACP ⇌ NADP + 10-methyl-3-hydroxy-undecanoyl-ACP | cytosol | 1.1.1.100 | APHY01000030_1_16 | -
rxn05426_c0: 12-methyl-3-oxo-tridecanoyl-ACP:NADP+ oxidoreductase | H+ + NADPH + 12-methyl-3-oxo-tridecanoyl-ACP ⇌ NADP + 12-methyl-3-hydroxy-tridecanoyl-ACP | cytosol | 1.1.1.100 | APHY01000030_1_16 | -
rxn05430_c0: 14-methyl-3-oxo-pentadecanoyl-ACP:NADP+ oxidoreductase | H+ + NADPH + 14-methyl-3-oxo-pentadecanoyl-ACP ⇌ NADP + 14-methyl-3-hydroxy-pentadecanoyl-ACP | cytosol | 1.1.1.100 | APHY01000030_1_16 | -
rxn05461_c0: 3-Hydroxyoctodecanoyl-ACP:NADP+ oxidoreductase | H+ + NADPH + 3-Oxooctodecanoyl-ACP ⇌ NADP + 3-Hydroxyoctodecanoyl-ACP | cytosol | 1.1.1.100 | APHY01000030_1_16 | -
rxn07997_c0: 3-oxoacyl-[acyl-carrier-protein] synthase (n-C12:1) | H+ + Malonyl-acyl-carrierprotein- + cis-dec-3-enoyl-[acyl-carrier protein] → CO2 + ACP + 3-oxo-cis-dodec-5-enoyl-[acyl-carrier protein] | cytosol | 2.3.1.179, 2.3.1.41 | APHY01000030_1_13 | -
rxn07987_c0: 3-oxoacyl-[acyl-carrier-protein] reductase (n-C12:1) | H+ + NADPH + 3-oxo-cis-dodec-5-enoyl-[acyl-carrier protein] ⇌ NADP + (R)-3-hydroxy-cis-dodec-5-enoyl-[acyl-carrier protein] | cytosol | 1.1.1.100 | APHY01000030_1_16 | -
rxn07998_c0: 3-oxoacyl-[acyl-carrier-protein] synthase (n-C14:1) | H+ + Malonyl-acyl-carrierprotein- + cis-dodec-5-enoyl-[acyl-carrier protein] → CO2 + ACP + 3-oxo-cis-myristol-7-eoyl-[acyl-carrier protein] | cytosol | 2.3.1.179, 2.3.1.41 | APHY01000030_1_13 | -
rxn07989_c0: 3-oxoacyl-[acyl-carrier-protein] reductase (n-C14:1) | H+ + NADPH + 3-oxo-cis-myristol-7-eoyl-[acyl-carrier protein] ⇌ NADP + (R)-3-hydroxy-cis-myristol-7-eoyl-[acyl-carrier protein] | cytosol | 1.1.1.100 | APHY01000030_1_16 | -
rxn08000_c0: 3-oxoacyl-[acyl-carrier-protein] synthase (n-C16:1) | H+ + Malonyl-acyl-carrierprotein- + Tetradecenoyl-ACP → CO2 + ACP + 3-oxo-cis-palm-9-eoyl-[acyl-carrier protein] | cytosol | 2.3.1.179, 2.3.1.41 | APHY01000030_1_13 | -
rxn07991_c0: 3-oxoacyl-[acyl-carrier-protein] reductase (n-C16:1) | H+ + NADPH + 3-oxo-cis-palm-9-eoyl-[acyl-carrier protein] ⇌ NADP + (R)-3-hydroxy-cis-palm-9-eoyl-[acyl-carrier protein] | cytosol | 1.1.1.100 | APHY01000030_1_16 | -
rxn08001_c0: 3-oxoacyl-[acyl-carrier-protein] synthase (n-C18:0) | H+ + Malonyl-acyl-carrierprotein- + Palmitoyl-ACP → CO2 + ACP + 3-Oxooctadecanoyl-[acyl-carrier protein] | cytosol | 2.3.1.179, 2.3.1.41 | APHY01000030_1_13 | -
rxn07992_c0: 3-oxoacyl-[acyl-carrier-protein] reductase (n-C18:0) | H+ + NADPH + 3-Oxooctadecanoyl-[acyl-carrier protein] ⇌ NADP + R-3-Hydroxyoctadecanoyl-acyl-carrierprotein- | cytosol | 1.1.1.100 | APHY01000030_1_16 | -
rxn08002_c0: 3-oxoacyl-[acyl-carrier-protein] synthase (n-C18:1) | H+ + Malonyl-acyl-carrierprotein- + Hexadecenoyl-ACP → CO2 + ACP + 3-oxo-cis-vacc-11-enoyl-[acyl-carrier protein] | cytosol | 2.3.1.179, 2.3.1.41 | APHY01000030_1_13 | -
rxn07993_c0: 3-oxoacyl-[acyl-carrier-protein] reductase (n-C18:1) | H+ + NADPH + 3-oxo-cis-vacc-11-enoyl-[acyl-carrier protein] ⇌ NADP + (R)-3-hydroxy-cis-vacc-11-enoyl-[acyl-carrier protein] | cytosol | 1.1.1.100 | APHY01000030_1_16 | -
rxn13667_c0: b-ketoacyl synthetase (Iso-C14:0) | 12 H+ + 8 NADPH + 4 Malonyl-acyl-carrierprotein- + Iso-C6:0 ACP → 4 CO2 + 4 H2O + 8 NADP + 4 ACP + Iso-C14:0 ACP | cytosol | 2.3.1.179, 2.3.1.41 | APHY01000030_1_13 | -
rxn13668_c0: b-ketoacyl synthetase (Iso-C15:0) | 12 H+ + 8 NADPH + 4 Malonyl-acyl-carrierprotein- + Iso-C7:0 ACP → 4 CO2 + 4 H2O + 8 NADP + 4 ACP + iso-C15:0 ACP | cytosol | 2.3.1.179, 2.3.1.41 | APHY01000030_1_13 | -
rxn13669_c0: b-ketoacyl synthetase (C15:0) | 15 H+ + 10 NADPH + 5 Malonyl-acyl-carrierprotein- + Fatty Acid (n-C5:0 ACP) → 5 CO2 + 5 H2O + 10 NADP + 5 ACP + pentadecanoyl-ACP (n-C15:0ACP) | cytosol | 2.3.1.179, 2.3.1.41 | APHY01000030_1_13 | -
rxn13671_c0: b-ketoacyl synthetase (Iso-C16:0) | 15 H+ + 10 NADPH + 5 Malonyl-acyl-carrierprotein- + Iso-C6:0 ACP → 5 CO2 + 5 H2O + 10 NADP + 5 ACP + Iso-C16:0 ACP | cytosol | 2.3.1.179, 2.3.1.41 | APHY01000030_1_13 | -
rxn13673_c0: b-ketoacyl synthetase (C17:0) | 18 H+ + 12 NADPH + 6 Malonyl-acyl-carrierprotein- + Fatty Acid (n-C5:0 ACP) → 6 CO2 + 6 H2O + 12 NADP + 6 ACP + heptadecanoyl-ACP (n-C17:0ACP) | cytosol | 2.3.1.179, 2.3.1.41 | APHY01000030_1_13 | -

Genes: APHY01000030_1_16, APHY01000030_1_13, APHY01000030_1_18